# De Novo Triacylglycerol Biosynthesis TG(18:0/14:1(9Z)/18:0) (SMP0133104)

Organism: Mus musculus
Category: Metabolite Pathway / Metabolic

## Summary
A triglyceride (TG, triacylglycerol, TAG, or triacylglyceride) is an ester derived from glycerol and three fatty acids. Triglycerides are the main constituents of body fat in humans and other animals, as well as vegetable fat. They are also present in the blood to enable the bidirectional transference of adipose fat and blood glucose from the liver, and are a major component of human skin oils. (Wikipedia) De novo biosynthesis of triglycerides is also known as the phosphatidic acid pathway, and it is mainly associated with the liver and adipose tissue. All membrane-localized enzymes are coloured dark green in the image. First, dihydroxyacetone phosphate (or glycerone phosphate) from glycolysis is used by the cytosolic enzyme glycerol-3-phosphate dehydrogenase [NAD(+)] to synthesize sn-glycerol 3-phosphate. Second, the mitochondrial outer membrane enzyme glycerol-3-phosphate acyltransferase esterifies an acyl-group to the sn-1 position of sn-glycerol 3-phosphate to form 1-acyl-sn-glycerol 3-phosphate (lysophosphatidic acid or LPA). The next three steps are localized to the endoplasmic reticulum membrane. The enzyme 1-acyl-sn-glycerol-3-phosphate acyltransferase converts LPA into phosphatidic acid (1,2-diacyl-sn-glycerol 3-phosphate) by esterifying an acyl-group to the sn-2 position of the glycerol backbone. Next, magnesium-dependent phosphatidate phosphatase catalyzes the conversion of phosphatidic acid into diacylglycerol. Last, the enzyme diacylglycerol O-acyltransferase synthesizes triacylglycerol from diacylglycerol and a fatty acyl-CoA.

## Proteins
Glycerol-3-phosphate dehydrogenase [NAD(+)], cytoplasmic (Gpd1, P13707)

## Metabolites
Coenzyme A; DG(18:0/14:1(9Z)/0:0); Dihydroxyacetone phosphate; Glycerol 3-phosphate; Hydrogen Ion; LysoPA(18:0/0:0); Myristoleoyl-CoA; NAD; NADH; PA(18:0/14:1(9Z)); Phosphate; Stearoyl-CoA; TG(18:0/14:1(9Z)/18:0); Water

## Reactions among these elements
1. Dihydroxyacetone phosphate + NADH => Glycerol 3-phosphate + NAD; catalysed by Glycerol-3-phosphate dehydrogenase [NAD(+)], cytoplasmic (Gpd1)
2. Stearoyl-CoA + Glycerol 3-phosphate => Coenzyme A + LysoPA(18:0/0:0); catalysed by Glycerol-3-phosphate acyltransferase (Gpam), glycerol-3-phosphate acyltransferase
3. LysoPA(18:0/0:0) + Myristoleoyl-CoA => Coenzyme A + PA(18:0/14:1(9Z)); catalysed by 1-Acyl-sn-glycerol-3-phosphate acyltransferase
4. PA(18:0/14:1(9Z)) + Water => DG(18:0/14:1(9Z)/0:0) + Phosphate; catalysed by Phosphatidate phosphatase
5. DG(18:0/14:1(9Z)/0:0) + Stearoyl-CoA => TG(18:0/14:1(9Z)/18:0) + Coenzyme A; catalysed by Diacylglycerol O-acyltransferase

## References
PMID 3027100, PMID 3755721, PMID 3015943, PMID 1721057, PMID 16682971, PMID 16141072, PMID 9299423, PMID 14656967, PMID 15367102, PMID 11792863, PMID 11138012, PMID 9789033